# Triacylglycerol Degradation TG(20:1(11Z)/16:0/22:1(13Z)) (SMP0013628, PW014492)

Organism: Arabidopsis thaliana
Category: Metabolite Pathway / Metabolic

## Description
In higher plants, the primary seed storage reserve is triacylglycerol rather than carbohydrates. Thus, triacylglycerol degradation is an important pathway from which plants obtain energy for growth. First, triacylglycerol lipase, an enzyme localized to the oil body (storage vacuole) membrane, catalyzes the conversion of a triglyceride into a 1,2-diglyceride. Second, the predicted enzyme diglyceride lipase (coloured orange in the image) is theorized to catalyze the conversion of a 1,2-diglyceride iinto a 2-acylglycerol. Third, a 2-acylglycerol is spontaneously converted into a 1-monoglyceride. Fourth, acylhydrolase catalyzes the conversion of a 1-monoglyceride into glycerol. Fifth, glycerol kinase catalyzes the conversion of glycerol into glycerol 3-phosphate. Sixth, glycerol-3-phosphate dehydrogenase (coloured dark green in the image), localized to the mitochondrial inner membrane, catalyzes the conversion of glycerol 3-phosphate into glycerone phosphate.

## Proteins
glycerol kinase (NHO1, Q9M8L4); acylhydrolase (DSEL, O49523); glycerol 3-phosphate transporter (?, Z0Z000); glycerol-3-phosphate dehydrogenase (SDP6, Q9SS48); diglyceride lipase (?, Z0Z000); triacylglycerol lipase (SDP1, Q9LZA6)

## Metabolites
11Z-Eicosenoic acid; Adenosine diphosphate; Adenosine triphosphate; DG(20:1(11Z)/16:0/0:0); Erucic acid; Glycerol; Glycerol 3-phosphate; Glycerone phosphate; Hydrogen Ion; MG(0:0/16:0/0:0); MG(16:0/0:0/0:0); Palmitic acid; TG(20:1(11Z)/16:0/22:1(13Z)); Water; an electron-transfer quinone; electron-transfer quinol

## Reactions
1. Water + TG(20:1(11Z)/16:0/22:1(13Z)) => Hydrogen Ion + DG(20:1(11Z)/16:0/0:0) + Erucic acid; enzyme: triacylglycerol lipase (SDP1); EC 3.1.1.3
2. Water + DG(20:1(11Z)/16:0/0:0) => Hydrogen Ion + MG(0:0/16:0/0:0) + 11Z-Eicosenoic acid; enzyme: diglyceride lipase (?); EC 3.1.1.34/3.1.1.79
3. MG(0:0/16:0/0:0) => MG(16:0/0:0/0:0); spontaneous
4. Water + MG(16:0/0:0/0:0) => Glycerol + Palmitic acid + Hydrogen Ion; enzyme: acylhydrolase (DSEL); EC 3.1.1.23
5. Glycerol + Adenosine triphosphate <=> Adenosine diphosphate + Hydrogen Ion + Glycerol 3-phosphate; enzyme: glycerol kinase (NHO1); EC 2.7.1.30
6. Transport: Glycerol 3-phosphate [Cytosol] => Glycerol 3-phosphate [Mitochondrial Inner Membrane]; transporter: glycerol 3-phosphate transporter (?)
7. Glycerol 3-phosphate + an electron-transfer quinone => Glycerone phosphate + electron-transfer quinol; enzyme: glycerol-3-phosphate dehydrogenase (SDP6); EC 1.1.5.3

## Linked pathways
diacylglycerol and triacylglycerol biosynthesis via TG(20:1(11Z)/16:0/22:1(13Z))

## References
PMID 22303259, PMID 21477884, PMID 14756771, PMID 12586344, PMID 11130712, PMID 27862469, PMID 11130713